Organism: Homo sapiens
Category: Metabolite Pathway / Metabolic

## Summary
A triglyceride (TG, triacylglycerol, TAG, or triacylglyceride) is an ester derived from glycerol and three fatty acids. Triglycerides are the main constituents of body fat in humans and other animals, as well as vegetable fat. They are also present in the blood to enable the bidirectional transference of adipose fat and blood glucose from the liver, and are a major component of human skin oils. (Wikipedia) De novo biosynthesis of triglycerides is also known as the phosphatidic acid pathway, and it is mainly associated with the liver and adipose tissue. All membrane-localized enzymes are coloured dark green in the image. First, dihydroxyacetone phosphate (or glycerone phosphate) from glycolysis is used by the cytosolic enzyme glycerol-3-phosphate dehydrogenase [NAD(+)] to synthesize sn-glycerol 3-phosphate. Second, the mitochondrial outer membrane enzyme glycerol-3-phosphate acyltransferase esterifies an acyl-group to the sn-1 position of sn-glycerol 3-phosphate to form 1-acyl-sn-glycerol 3-phosphate (lysophosphatidic acid or LPA). The next three steps are localized to the endoplasmic reticulum membrane. The enzyme 1-acyl-sn-glycerol-3-phosphate acyltransferase converts LPA into phosphatidic acid (1,2-diacyl-sn-glycerol 3-phosphate) by esterifying an acyl-group to the sn-2 position of the glycerol backbone. Next, magnesium-dependent phosphatidate phosphatase catalyzes the conversion of phosphatidic acid into diacylglycerol. Last, the enzyme diacylglycerol O-acyltransferase synthesizes triacylglycerol from diacylglycerol and a fatty acyl-CoA.

## Reactions and transport
1. NADH + Dihydroxyacetone phosphate + Hydrogen Ion => NAD + Glycerol 3-phosphate; catalysed by Glycerol-3-phosphate dehydrogenase [NAD(+)], cytoplasmic (GPD1)
2. Pentadecanoyl-CoA + Glycerol 3-phosphate => Coenzyme A + LPA(15:0/0:0); catalysed by Glycerol-3-phosphate acyltransferase 1, mitochondrial (GPAM)
3. Osbondoyl-CoA + LPA(15:0/0:0) => Coenzyme A + PA(15:0/22:5(4Z,7Z,10Z,13Z,16Z)); catalysed by 1-acyl-sn-glycerol-3-phosphate acyltransferase alpha (AGPAT1)
4. Water + PA(15:0/22:5(4Z,7Z,10Z,13Z,16Z)) => DG(15:0/22:5(4Z,7Z,10Z,13Z,16Z)/0:0) + Phosphate; catalysed by Phosphatidate phosphatase LPIN1 (LPIN1)
5. DG(15:0/22:5(4Z,7Z,10Z,13Z,16Z)/0:0) + Meadoyl-CoA => Coenzyme A + TG(15:0/22:5(4Z,7Z,10Z,13Z,16Z)/20:3(5Z,8Z,11Z)); catalysed by Diacylglycerol O-acyltransferase 1 (DGAT1)

## Linked pathways
Glycolysis via Dihydroxyacetone phosphate

## Proteins
Glycerol-3-phosphate acyltransferase 1, mitochondrial (GPAM, Q9HCL2); Glycerol-3-phosphate dehydrogenase [NAD(+)], cytoplasmic (GPD1, P21695); 1-acyl-sn-glycerol-3-phosphate acyltransferase alpha (AGPAT1, Q99943); Diacylglycerol O-acyltransferase 1 (DGAT1, O75907); Phosphatidate phosphatase LPIN1 (LPIN1, Q14693)

## Metabolites
Coenzyme A; DG(15:0/22:5(4Z,7Z,10Z,13Z,16Z)/0:0); Dihydroxyacetone phosphate; Glycerol 3-phosphate; Hydrogen Ion; LPA(15:0/0:0); Meadoyl-CoA; NAD; NADH; Osbondoyl-CoA; PA(15:0/22:5(4Z,7Z,10Z,13Z,16Z)); Pentadecanoyl-CoA; Phosphate; TG(15:0/22:5(4Z,7Z,10Z,13Z,16Z)/20:3(5Z,8Z,11Z)); Water

## References
PMID 18238778, PMID 21873652, PMID 16214399, PMID 8944226, PMID 24549054, PMID 7772607, PMID 14702039, PMID 17974005

Pathway: De Novo Triacylglycerol Biosynthesis TG(15:0/22:5(4Z,7Z,10Z,13Z,16Z)/20:3(5Z,8Z,11Z)) (SMP0017443, PW018318)